One subsystem of SRR9220087.asm1 (Gibbons-Lab/2021_microbiome_course_data), a genome-scale metabolic model of an organism or community that the file does not name: 14 reactions and 7 genes.
The model file names no subsystems; reactions are grouped by the subsystem or pathway that their identifiers have in BiGG, VMH, KEGG or MetaCyc, so a group may be only a fragment of its pathway.

reaction | equation | compartment | EC | gene rule | PMID
AAAN | Acetaldehyde + Acetyl-CoA + H+ + NADH <=> S-acetoin + CoA + NAD+ | cytosol | - | - | -
Alcohol dehydrogenase (butanol) NADP depnedent | Butanol + NADP+ => Butanal + H+ + NADPH | cytosol | 1.1.1.-, 1.1.1.1, 1.1.1.188, 1.1.1.2, 1.1.1.21 | k141_26_35 | -
Butanol synthase | Butanal + H+ + NADH <=> 1-Butanol + NAD+ | cytosol | 1.1.1.- | k141_63_30 | -
Butanol synthase (NADPH) | Butanal + H+ + NADPH => 1-Butanol + NADP+ | cytosol | 1.1.1.-, 1.1.1.1, 1.1.1.188, 1.1.1.2, 1.1.1.21 | k141_11_6 or k141_63_30 | -
3-HYDROXYBUTYRATE-DEHYDROGENASE-RXN | (R)-3-Hydroxybutanoate + NAD+ <=> Acetoacetate + H+ + NADH | cytosol | 1.1.1.30 | k141_68_16 | -
BNOCA | Butanoyl-CoA + H+ + NADPH => Butanal + CoA + NADP+ | cytosol | - | k141_63_30 | -
Butyryl-coA reductase (NADH) | Butanoyl-CoA + H+ + NADH => Butanal + CoA + NAD+ | cytosol | 1.2.1.10, 1.2.1.57, 1.2.1.87 | k141_63_30 | -
Butyrate kinase | ATP + Butyrate (n-C4:0) <=> ADP + Butanoyl phosphate | cytosol | 2.7.2.7 | - | -
Phosphate butyryltransferase | Butanoyl-CoA + Phosphate <=> Butanoyl phosphate + CoA | cytosol | 2.3.1.19 | k141_9_9 | -
HCO3 equilibration reaction | CO2 + H2O <=> H+ + Bicarbonate | cytosol | 4.2.1.1 | none (spontaneous) | -
Acetoin dehydrogenase | R Acetoin + NAD+ => Diacetyl + H+ + NADH | cytosol | 1.1.1.303 | k141_8_36 | -
ACTD_1 | Diacetyl + NADH + H+ => R Acetoin + NAD+ | cytosol | - | k141_10_24 | -
Acetoin dehydrogenase | R Acetoin + NADP+ => Diacetyl + H+ + NADPH | cytosol | - | k141_8_36 | -
SAOR | Diacetyl + NADH + H+ => S-acetoin + NAD+ | cytosol | - | k141_10_24 | -

Genes: k141_8_36, k141_10_24, k141_26_35, k141_68_16, k141_63_30, k141_11_6, k141_9_9

Subsystem: Butanoate metabolism